Aminobenzoate degradation in Escherichia coli 99 0816
Subsystem of AGORA2 Escherichia coli 99 0816, a genome-scale metabolic model of Escherichia coli 99 0816, version 2.01. It holds 4 reactions and 8 genes.

reaction | equation | compartment | EC | gene rule | PMID
4HBZCL: 4 hydroxybenzoate carboxy lyase phenol forming | 4-hydroxybenzoate + H+ <=> CO2 + Phenol | cytosol | - | WP_001685947.1 or BC70_RS18180 | -
4NTPPH2: 4-Nitrophenyl phosphate phosphohydrolase | 4-nitrophenyl phosphate(2-) + H2O => H+ + phosphate + 4-Hydroxynitrobenzene, p-Nitrophenol | cytosol | 3.1.3.1, 3.1.3.2, 3.1.3.41 | (WP_001685351.1 or BC70_RS21565) or (WP_000985542.1 or WP_000114286.1) | -
AAT: ATP:anthranilate N-adenylyltransferase | anthranilate + ATP <=> N-Adenylylanthranilate + Diphosphate | cytosol | - | BC70_RS22760 | -
BZAMAH: Acylamide aminohydrolase | Benzamide + H2O => benzoate + Ammonium | cytosol | 3.5.1.4 | BC70_RS22335 | -

Genes: WP_001685947.1, BC70_RS18180, WP_001685351.1, BC70_RS21565, WP_000985542.1, WP_000114286.1, BC70_RS22760, BC70_RS22335